Polyketide sugar unit biosynthesis - Rhizobium leguminosarum bv. trifolii WSM1689
KEGG pathway rlb00523
Organism: Rhizobium leguminosarum bv. trifolii WSM1689 (Prokaryotes > Bacteria > Alphaproteobacteria > Rhizobium)
Projected from a reference pathway through KEGG orthologs, so not all of it need apply to this organism.
Class: Metabolism > Metabolism of terpenoids and polyketides

## dTDP-L-Rha biosynthesis, Glc-1P => dTDP-L-Rha (module M00793, complete in this genome)
1) D-Glucose 1-phosphate => dTDP-glucose. dTTP + D-Glucose 1-phosphate <=> Diphosphate + dTDP-glucose (R02328, EC 2.7.7.24). Catalysed by glucose-1-phosphate thymidylyltransferase: RLEG3_12075, RLEG3_16735.
2) dTDP-glucose => dTDP-4-oxo-6-deoxy-D-glucose. dTDP-glucose <=> dTDP-4-oxo-6-deoxy-D-glucose + H2O (R06513, EC 4.2.1.46). Catalysed by dTDP-glucose 4,6-dehydratase: RLEG3_12180, RLEG3_16745.
3) dTDP-4-oxo-6-deoxy-D-glucose <=> dTDP-4-dehydro-beta-L-rhamnose (R06514, EC 5.1.3.13). Catalysed by dTDP-4-dehydrorhamnose 3,5-epimerase: RLEG3_33695, RLEG3_16750.
4) dTDP-4-dehydro-beta-L-rhamnose => dTDP-L-rhamnose. dTDP-L-rhamnose + NADP+ <=> dTDP-4-dehydro-beta-L-rhamnose + NADPH + H+ (R02777, EC 1.1.1.133). Catalysed by dTDP-4-dehydrorhamnose reductase: RLEG3_16740.

## Further reactions
dTDP-6-deoxy-beta-L-talose <=> dTDP-L-rhamnose (R10279, EC 5.1.3.25). Catalysed by dTDP-L-rhamnose 4-epimerase: RLEG3_32960.

## Modules complete in this genome
dTDP-L-Rha biosynthesis, Glc-1P => dTDP-L-Rha (M00793)
